A KEGG organism pathway
Organism: Drosophila serrata (Eukaryotes > Animals > Insects > Diptera)
Projected from a reference pathway through KEGG orthologs, so not all of it need apply to this organism.

## Reaction sequence 1
1) beta-D-Glucose 6-phosphate => D-Glucono-1,5-lactone 6-phosphate. beta-D-Glucose 6-phosphate + NADP+ <=> D-Glucono-1,5-lactone 6-phosphate + NADPH + H+ (R02736, EC 1.1.1.363, 1.1.1.49). Catalysed by glucose-6-phosphate 1-dehydrogenase: 110179557, 110179843, Zw (110184419). Alternatively: beta-D-Glucose 6-phosphate + NAD+ <=> D-Glucono-1,5-lactone 6-phosphate + NADH + H+ (R10907, EC 1.1.1.363). Catalysed by glucose-6-phosphate 1-dehydrogenase: 110179557, 110179843, Zw.
2) D-Glucono-1,5-lactone 6-phosphate => 6-Phospho-D-gluconate. D-Glucono-1,5-lactone 6-phosphate + H2O <=> 6-Phospho-D-gluconate (R02035, EC 3.1.1.31). Catalysed by 6-phosphogluconolactonase: Pgls (110181911).
3) 6-Phospho-D-gluconate => D-Ribulose 5-phosphate. 6-Phospho-D-gluconate + NADP+ <=> D-Ribulose 5-phosphate + CO2 + NADPH + H+ (R01528, EC 1.1.1.44). Catalysed by 6-phosphogluconate dehydrogenase: Pgd (110180201). Alternatively: 6-Phospho-D-gluconate + NAD+ <=> D-Ribulose 5-phosphate + CO2 + NADH + H+ (R10221, EC 1.1.1.343). Catalysed by 6-phosphogluconate dehydrogenase: Pgd.
4) D-Ribulose 5-phosphate <=> D-Xylulose 5-phosphate (R01529, EC 5.1.3.1). Catalysed by ribulose-phosphate 3-epimerase: Rpe (110191536).
5) From the product of step 3: D-Ribulose 5-phosphate <=> D-Ribose 5-phosphate. D-Ribose 5-phosphate <=> D-Ribulose 5-phosphate (R01056, EC 5.3.1.6). Catalysed by ribose 5-phosphate isomerase A: Rpi (110177936).
6) D-Ribose 5-phosphate + D-Xylulose 5-phosphate <=> Sedoheptulose 7-phosphate + D-Glyceraldehyde 3-phosphate. Sedoheptulose 7-phosphate + D-Glyceraldehyde 3-phosphate <=> D-Ribose 5-phosphate + D-Xylulose 5-phosphate (R01641, EC 2.2.1.1). Catalysed by transketolase: 110178928, 110187921.
7) Sedoheptulose 7-phosphate + D-Glyceraldehyde 3-phosphate <=> D-Erythrose 4-phosphate + D-Fructose 6-phosphate (R08575, EC 2.2.1.2). Catalysed by transaldolase: Taldo (110191505).
8) D-Erythrose 4-phosphate + D-Xylulose 5-phosphate <=> D-Fructose 6-phosphate + D-Glyceraldehyde 3-phosphate. D-Fructose 6-phosphate + D-Glyceraldehyde 3-phosphate <=> D-Erythrose 4-phosphate + D-Xylulose 5-phosphate (R01067, EC 2.2.1.1). Catalysed by transketolase: 110178928, 110187921.
9) D-Fructose 6-phosphate <=> alpha-D-Glucose 6-phosphate. alpha-D-Glucose 6-phosphate <=> D-Fructose 6-phosphate (R13199, EC 5.3.1.9). Catalysed by glucose-6-phosphate isomerase: Pgi (110178245).
10) alpha-D-Glucose 6-phosphate <=> beta-D-Glucose 6-phosphate (R02739, EC 5.3.1.9). Catalysed by glucose-6-phosphate isomerase: Pgi.

## Reaction sequence 2
1) alpha-D-Glucose => alpha-D-Glucose 6-phosphate. ATP + alpha-D-Glucose <=> ADP + alpha-D-Glucose 6-phosphate (R01786, EC 2.7.1.1). Catalysed by hexokinase: Hex-C (110177801), Hex-A (110179390), Hex-t2 (110186185), Hex-t1 (110186195). Alternatively: alpha-D-Glucose + ADP <=> alpha-D-Glucose 6-phosphate + AMP (R09085, EC 2.7.1.147). Catalysed by ADP-dependent glucokinase: 110190186.
2) alpha-D-Glucose 6-phosphate <=> D-Fructose 6-phosphate. Reaction R13199 (Pgi), as in step 9 of reaction sequence 1.
3) D-Fructose 6-phosphate => D-Fructose 1,6-bisphosphate. ATP + D-Fructose 6-phosphate <=> ADP + D-Fructose 1,6-bisphosphate (R00756, EC 2.7.1.11). Catalysed by 6-phosphofructokinase 1: Pfk (110178005).
4) D-Fructose 1,6-bisphosphate <=> Glycerone phosphate + D-Glyceraldehyde 3-phosphate (R01068, EC 4.1.2.13). Catalysed by fructose-bisphosphate aldolase, class I: Ald2 (110186172), Ald1 (110186241).
5) Glycerone phosphate <=> D-Glyceraldehyde 3-phosphate. D-Glyceraldehyde 3-phosphate <=> Glycerone phosphate (R01015, EC 5.3.1.1). Catalysed by triosephosphate isomerase (TIM): Tpi (110186777).
6) D-Glyceraldehyde 3-phosphate <=> 3-Phospho-D-glyceroyl phosphate. D-Glyceraldehyde 3-phosphate + Orthophosphate + NAD+ <=> 3-Phospho-D-glyceroyl phosphate + NADH + H+ (R01061, EC 1.2.1.12). Catalysed by glyceraldehyde 3-phosphate dehydrogenase (phosphorylating): 110178231, Gapdh2 (110184488), 110185826.
7) 3-Phospho-D-glyceroyl phosphate <=> 3-Phospho-D-glycerate. ATP + 3-Phospho-D-glycerate <=> ADP + 3-Phospho-D-glyceroyl phosphate (R01512, EC 2.7.2.3). Catalysed by phosphoglycerate kinase: Pgk (110182342), 110182344.
8) 3-Phospho-D-glycerate <=> 2-Phospho-D-glycerate. 2-Phospho-D-glycerate <=> 3-Phospho-D-glycerate (R01518, EC 5.4.2.11). Catalysed by 2,3-bisphosphoglycerate-dependent phosphoglycerate mutase: Pglym87 (110176626), Pglym78 (110186598), 110187785.
9) 2-Phospho-D-glycerate <=> Phosphoenolpyruvate. 2-Phospho-D-glycerate <=> Phosphoenolpyruvate + H2O (R00658, EC 4.2.1.11). Catalysed by enolase 1/2/3: Eno (110181150).
10) Phosphoenolpyruvate => Pyruvate. ATP + Pyruvate <=> ADP + Phosphoenolpyruvate (R00200, EC 2.7.1.40). Catalysed by pyruvate kinase: 110179818, 110185719, PyK (110187715), 110188027, 110189844.

## Reaction sequence 3
1) Acetyl-CoA + Oxaloacetate <=> Citrate. Citrate + CoA <=> Acetyl-CoA + H2O + Oxaloacetate (R00351, EC 2.3.3.1). Catalysed by citrate synthase: 110176608, kdn (110179502).
2) Citrate => Isocitrate. Citrate <=> cis-Aconitate + H2O (R01325, EC 4.2.1.3). Catalysed by aconitate hydratase: Irp-1A (110177426), mAcon1 (110187447), mAcon2 (110187758), Irp-1B (110189030), 110191360. Then: Isocitrate <=> cis-Aconitate + H2O (R01900, EC 4.2.1.3). Catalysed by aconitate hydratase: Irp-1A, mAcon1, mAcon2, Irp-1B, 110191360. Alternatively: Citrate <=> Isocitrate (R01324, EC 4.2.1.3). Catalysed by aconitate hydratase: Irp-1A, mAcon1, mAcon2, Irp-1B, 110191360.
3) Isocitrate => 2-Oxoglutarate. Isocitrate + NADP+ <=> Oxalosuccinate + NADPH + H+ (R01899, EC 1.1.1.42). Catalysed by isocitrate dehydrogenase: Idh (110190549). Then: Oxalosuccinate <=> 2-Oxoglutarate + CO2 (R00268, EC 1.1.1.42). Catalysed by isocitrate dehydrogenase: Idh. Alternatively: Isocitrate + NADP+ <=> 2-Oxoglutarate + CO2 + NADPH + H+ (R00267, EC 1.1.1.42). Catalysed by isocitrate dehydrogenase: Idh. Alternatively: Isocitrate + NAD+ <=> 2-Oxoglutarate + CO2 + NADH + H+ (R00709, EC 1.1.1.41). Catalysed by isocitrate dehydrogenase (NAD+): 110178158, 110179761, Idh3a (110180147), Idh3g (110187008), 110190429, Idh3b (110191167).
4) 2-Oxoglutarate + Enzyme N6-(lipoyl)lysine => [Dihydrolipoyllysine-residue succinyltransferase] S-succinyldihydrolipoyllysine. 2-Oxoglutarate + Thiamin diphosphate <=> 3-Carboxy-1-hydroxypropyl-ThPP + CO2 (R00621, EC 1.2.4.2). Catalysed by 2-oxoglutarate dehydrogenase E1 component: 110178755, Ogdh (110190379), 110191331. Then: 3-Carboxy-1-hydroxypropyl-ThPP + Enzyme N6-(lipoyl)lysine <=> [Dihydrolipoyllysine-residue succinyltransferase] S-succinyldihydrolipoyllysine + Thiamin diphosphate (R03316, EC 1.2.4.2). Catalysed by 2-oxoglutarate dehydrogenase E1 component: 110178755, Ogdh, 110191331. Alternatively: 2-Oxoglutarate + Enzyme N6-(lipoyl)lysine <=> [Dihydrolipoyllysine-residue succinyltransferase] S-succinyldihydrolipoyllysine + CO2 (R01700, EC 1.2.4.2). Catalysed by 2-oxoglutarate dehydrogenase E1 component: 110178755, Ogdh, 110191331.
5) [Dihydrolipoyllysine-residue succinyltransferase] S-succinyldihydrolipoyllysine => Succinyl-CoA + Enzyme N6-(dihydrolipoyl)lysine. Succinyl-CoA + Enzyme N6-(dihydrolipoyl)lysine <=> CoA + [Dihydrolipoyllysine-residue succinyltransferase] S-succinyldihydrolipoyllysine (R02570, EC 2.3.1.61). Catalysed by 2-oxoglutarate dehydrogenase E2 component (dihydrolipoamide succinyltransferase): 110177416.
6) Enzyme N6-(dihydrolipoyl)lysine => Enzyme N6-(lipoyl)lysine. Enzyme N6-(dihydrolipoyl)lysine + NAD+ <=> Enzyme N6-(lipoyl)lysine + NADH + H+ (R07618, EC 1.8.1.4). Catalysed by dihydrolipoyl dehydrogenase: 110178959.
7) Succinyl-CoA <=> Succinate. GTP + Succinate + CoA <=> GDP + Orthophosphate + Succinyl-CoA (R00432, EC 6.2.1.4). Catalysed by succinyl-CoA synthetase alpha subunit: 110182446, Scsalpha1 (110183716); succinyl-CoA synthetase beta subunit: ScsbetaG (110176182), ScsbetaA (110191919). Alternatively: ITP + Succinate + CoA <=> IDP + Orthophosphate + Succinyl-CoA (R00727, EC 6.2.1.4). Catalysed by succinyl-CoA synthetase alpha subunit: 110182446, Scsalpha1; succinyl-CoA synthetase beta subunit: ScsbetaG, ScsbetaA.
8) Succinate <=> Fumarate. Quinone + Succinate <=> Hydroquinone + Fumarate (R02164, EC 1.3.5.1). Catalysed by succinate dehydrogenase (ubiquinone) flavoprotein subunit: SdhA (110176253); succinate dehydrogenase (ubiquinone) iron-sulfur subunit: SdhBL (110179100), SdhB (110189774); succinate dehydrogenase (ubiquinone) cytochrome b560 subunit: SdhCL (110187908), SdhC (110188140); succinate dehydrogenase (ubiquinone) membrane anchor subunit: SdhD (110184611).
9) Fumarate <=> (S)-Malate. (S)-Malate <=> Fumarate + H2O (R01082, EC 4.2.1.2). Catalysed by fumarate hydratase, class II: Fum4 (110177643), Fum3 (110179824), 110183493, Fum1 (110183494).
10) (S)-Malate <=> Oxaloacetate. (S)-Malate + NAD+ <=> Oxaloacetate + NADH + H+ (R00342, EC 1.1.1.37). Catalysed by malate dehydrogenase: Mdh1 (110183273); malate dehydrogenase: 110177515, 110177516, Mdh2 (110187681).

## Reaction sequence 4
1) Propanoyl-CoA => Propenoyl-CoA. Electron-transferring flavoprotein + Propanoyl-CoA <=> Reduced electron-transferring flavoprotein + Propenoyl-CoA (R04432, EC 1.3.8.1). Catalysed by butyryl-CoA dehydrogenase: 110176614, Arc42 (110188404). Alternatively: Propanoyl-CoA + Oxygen <=> Propenoyl-CoA + Hydrogen peroxide (R12356, EC 1.3.3.6). Catalysed by acyl-CoA oxidase: Acox57D-p (110176790), 110176791, 110176793, 110181391, 110182542, Acox3 (110185623), 110189455, Acox57D-d (110189558), ACOX1 (110190907).
2) Propenoyl-CoA => 3-Hydroxypropionyl-CoA. 3-Hydroxypropionyl-CoA <=> Propenoyl-CoA + H2O (R03045, EC 4.2.1.17). Catalysed by enoyl-CoA hydratase: Echs1 (110189403).
3) 3-Hydroxypropionyl-CoA => 3-Hydroxypropanoate. 3-Hydroxypropanoate + CoA <=> 3-Hydroxypropionyl-CoA + H2O (R03158, EC 3.1.2.4). Catalysed by 3-hydroxyisobutyryl-CoA hydrolase: Hibch (110191873).
4) 3-Hydroxypropanoate => 3-Oxopropanoate. 3-Hydroxypropanoate + NAD+ <=> 3-Oxopropanoate + NADH + H+ (R01608, EC 1.1.1.59). Catalysed by 3-hydroxyisobutyrate/3-hydroxypropionate dehydrogenase: 110178468, 110178492.
5) 3-Oxopropanoate => Acetyl-CoA. 3-Oxopropanoate + CoA + NAD+ <=> Acetyl-CoA + CO2 + NADH + H+ (R00705, EC 1.2.1.18, 1.2.1.27). Catalysed by malonate-semialdehyde dehydrogenase (acetylating) / methylmalonate-semialdehyde dehydrogenase: 110185512. Alternatively: 3-Oxopropanoate + CoA + NADP+ <=> Acetyl-CoA + CO2 + NADPH + H+ (R00706, EC 1.2.1.18). Catalysed by malonate-semialdehyde dehydrogenase (acetylating) / methylmalonate-semialdehyde dehydrogenase: 110185512.

## Reaction sequence 5
1) Glycine + Lipoylprotein <=> [Protein]-S8-aminomethyldihydrolipoyllysine + CO2 (R03425, EC 1.4.4.2). Catalysed by glycine cleavage system P protein (glycine dehydrogenase): 110186158.
2) [Protein]-S8-aminomethyldihydrolipoyllysine + Tetrahydrofolate <=> Dihydrolipoylprotein + 5,10-Methylenetetrahydrofolate + Ammonia (R04125, EC 2.1.2.10). Catalysed by glycine cleavage system T protein (aminomethyltransferase): 110183431.
3) Dihydrolipoylprotein => Lipoylprotein. Dihydrolipoylprotein + NAD+ <=> Lipoylprotein + NADH + H+ (R03815, EC 1.8.1.4). Catalysed by dihydrolipoyl dehydrogenase: 110178959.
4) From the substrate of step 2: Glycine + Tetrahydrofolate => Ammonia + 5,10-Methylenetetrahydrofolate. Glycine + Tetrahydrofolate + NAD+ <=> 5,10-Methylenetetrahydrofolate + Ammonia + CO2 + NADH + H+ (R01221, EC 1.4.1.27). Catalysed by glycine cleavage system P protein (glycine dehydrogenase): 110186158; dihydrolipoyl dehydrogenase: 110178959; glycine cleavage system T protein (aminomethyltransferase): 110183431; glycine cleavage system H protein: ppl (110189972).

## Reaction sequence 6
1) 3-Phospho-D-glycerate => 3-Phosphonooxypyruvate. 3-Phospho-D-glycerate + NAD+ <=> 3-Phosphonooxypyruvate + NADH + H+ (R01513, EC 1.1.1.95). Catalysed by D-3-phosphoglycerate dehydrogenase / 2-oxoglutarate reductase: 110183151.
2) 3-Phosphonooxypyruvate => O-Phospho-L-serine. O-Phospho-L-serine + 2-Oxoglutarate <=> 3-Phosphonooxypyruvate + L-Glutamate (R04173, EC 2.6.1.52). Catalysed by phosphoserine aminotransferase: 110186945.
3) O-Phospho-L-serine => L-Serine. O-Phospho-L-serine + H2O <=> L-Serine + Orthophosphate (R00582, EC 3.1.3.3). Catalysed by phosphoserine phosphatase: aay (110190632).

## Reaction sequence 7 (genes listed for only part of it)
1) CO2 + D-Ribulose 1,5-bisphosphate => 3-Phospho-D-glycerate. Reaction R00024. No gene is listed for this step.
2) 3-Phospho-D-glycerate <=> 3-Phospho-D-glyceroyl phosphate. Reaction R01512 (Pgk, 110182344), as in step 7 of reaction sequence 2.
3) 3-Phospho-D-glyceroyl phosphate <=> D-Glyceraldehyde 3-phosphate. Reaction R01061 (110178231, Gapdh2, 110185826), as in step 6 of reaction sequence 2.
4) D-Glyceraldehyde 3-phosphate <=> Glycerone phosphate. Reaction R01015 (Tpi), as in step 5 of reaction sequence 2.
5) D-Glyceraldehyde 3-phosphate + Glycerone phosphate <=> D-Fructose 1,6-bisphosphate. Reaction R01068 (Ald2, Ald1), as in step 4 of reaction sequence 2.
6) D-Fructose 1,6-bisphosphate => D-Fructose 6-phosphate. D-Fructose 1,6-bisphosphate + H2O <=> D-Fructose 6-phosphate + Orthophosphate (R00762, EC 3.1.3.11). Catalysed by fructose-1,6-bisphosphatase I: fbp (110178703), 110181383.
7) D-Fructose 6-phosphate + D-Glyceraldehyde 3-phosphate <=> D-Erythrose 4-phosphate + D-Xylulose 5-phosphate. Reaction R01067 (110178928, 110187921), as in step 8 of reaction sequence 1.
8) D-Erythrose 4-phosphate + Glycerone phosphate => Sedoheptulose 1,7-bisphosphate. Sedoheptulose 1,7-bisphosphate <=> Glycerone phosphate + D-Erythrose 4-phosphate (R01829, EC 4.1.2.13). Catalysed by fructose-bisphosphate aldolase, class I: Ald2, Ald1.
9) From the product of step 7: D-Erythrose 4-phosphate + D-Fructose 6-phosphate <=> Sedoheptulose 7-phosphate + D-Glyceraldehyde 3-phosphate. Reaction R08575 (Taldo), as in step 7 of reaction sequence 1.
10) From the product of step 8: Sedoheptulose 1,7-bisphosphate => Sedoheptulose 7-phosphate. Reaction R01845. No gene is listed for this step.
11) Sedoheptulose 7-phosphate + D-Glyceraldehyde 3-phosphate <=> D-Ribose 5-phosphate + D-Xylulose 5-phosphate. Reaction R01641 (110178928, 110187921), as in step 6 of reaction sequence 1.
12) D-Ribose 5-phosphate <=> D-Ribulose 5-phosphate. Reaction R01056 (Rpi), as in step 5 of reaction sequence 1.
13) From the product of step 11: D-Xylulose 5-phosphate <=> D-Ribulose 5-phosphate. Reaction R01529 (Rpe), as in step 4 of reaction sequence 1.
14) D-Ribulose 5-phosphate => D-Ribulose 1,5-bisphosphate. Reaction R01523. No gene is listed for this step.

## Reaction sequence 8 (genes listed for only part of it)
1) D-Ribulose 1,5-bisphosphate => 2-Phosphoglycolate + 3-Phospho-D-glycerate. Reaction R03140. No gene is listed for this step.
2) 2-Phosphoglycolate => Glycolate. 2-Phosphoglycolate + H2O <=> Glycolate + Orthophosphate (R01334, EC 3.1.3.18). Catalysed by phosphoglycolate phosphatase: 110178956, 110178957, 110182537, 110185308.
3) Glycolate + Oxygen <=> Glyoxylate + Hydrogen peroxide (R00475, EC 1.1.3.15). Catalysed by (S)-2-hydroxy-acid oxidase: Hao (110189272).
4) Hydrogen peroxide => Oxygen. 2 Hydrogen peroxide <=> Oxygen + 2 H2O (R00009, EC 1.11.1.6). Catalysed by catalase: CatB (110183887), Cat (110185233).
5) From the product of step 3: Glyoxylate + L-Glutamate => 2-Oxoglutarate + Glycine. Glycine + 2-Oxoglutarate <=> Glyoxylate + L-Glutamate (R00372, EC 2.6.1.44). Catalysed by alanine-glyoxylate transaminase / (R)-3-amino-2-methylpropionate-pyruvate transaminase: 110190421; alanine-glyoxylate transaminase / serine-glyoxylate transaminase / serine-pyruvate transaminase: Agxt (110187071).
Alternative to step 5: Glyoxylate => Glycine. L-Alanine + Glyoxylate <=> Pyruvate + Glycine (R00369, EC 2.6.1.44). Catalysed by alanine-glyoxylate transaminase / (R)-3-amino-2-methylpropionate-pyruvate transaminase: 110190421; alanine-glyoxylate transaminase / serine-glyoxylate transaminase / serine-pyruvate transaminase: Agxt.
6) Glycine => L-Serine. 5,10-Methylenetetrahydrofolate + Glycine + H2O <=> Tetrahydrofolate + L-Serine (R00945, EC 2.1.2.1). Catalysed by glycine hydroxymethyltransferase: Shmt (110181477).
7) L-Serine + Glyoxylate <=> Hydroxypyruvate + Glycine (R00588, EC 2.6.1.45). Catalysed by alanine-glyoxylate transaminase / serine-glyoxylate transaminase / serine-pyruvate transaminase: Agxt.
8) Hydroxypyruvate => D-Glycerate. Reaction R01388 or R01392. No gene is listed for this step.
9) D-Glycerate => 3-Phospho-D-glycerate. Reaction R01514. No gene is listed for this step.
10) From the product of step 7: Glycine => Ammonia. Reaction R01221 (110186158, 110178959, 110183431, ppl), as in step 4 of reaction sequence 5.

## Further reactions
Crotonoyl-CoA <=> (S)-3-Hydroxybutanoyl-CoA. (S)-3-Hydroxybutanoyl-CoA <=> Crotonoyl-CoA + H2O (R03026, EC 4.2.1.17). Catalysed by enoyl-CoA hydratase: Echs1.
Acetoacetyl-CoA <=> Acetyl-CoA. 2 Acetyl-CoA <=> CoA + Acetoacetyl-CoA (R00238, EC 2.3.1.9). Catalysed by acetyl-CoA C-acetyltransferase: Acat1 (110184531), Acat2 (110186976).
Pyruvate => Oxaloacetate. ATP + Pyruvate + HCO3- <=> ADP + Orthophosphate + Oxaloacetate (R00344, EC 6.4.1.1). Catalysed by pyruvate carboxylase: PCB (110189251).
D-Glycerate => 2-Phospho-D-glycerate. D-Glycerate + ATP <=> 2-Phospho-D-glycerate + ADP (R08572, EC 2.7.1.165). Catalysed by glycerate 2-kinase: 110184958.
Oxaloacetate <=> L-Aspartate. L-Aspartate + 2-Oxoglutarate <=> Oxaloacetate + L-Glutamate (R00355, EC 2.6.1.1). Catalysed by aspartate aminotransferase, cytoplasmic: Got1 (110189258); aspartate aminotransferase, mitochondrial: Got2 (110181292).
Pyruvate <=> L-Alanine. L-Alanine + 2-Oxoglutarate <=> Pyruvate + L-Glutamate (R00258, EC 2.6.1.2). Catalysed by alanine transaminase: 110184208.
Acetate => Acetyl-CoA. ATP + Acetate + CoA <=> AMP + Diphosphate + Acetyl-CoA (R00235, EC 6.2.1.1). Catalysed by acetyl-CoA synthetase: AcCoAS (110189971).
(S)-Malate <=> Pyruvate + CO2. (S)-Malate + NADP+ <=> Pyruvate + CO2 + NADPH + H+ (R00216, EC 1.1.1.40). Catalysed by malate dehydrogenase (oxaloacetate-decarboxylating)(NADP+): 110178940, Menl-1 (110181483), 110181489, Menl-2 (110181496), Men-b (110186550), Men (110187741).
D-Ribose 5-phosphate <=> 5-Phospho-alpha-D-ribose 1-diphosphate. ATP + D-Ribose 5-phosphate <=> AMP + 5-Phospho-alpha-D-ribose 1-diphosphate (R01049, EC 2.7.6.1). Catalysed by ribose-phosphate pyrophosphokinase: Prps (110190777).
2-Oxoglutarate <=> L-Glutamate. L-Glutamate + NADP+ + H2O <=> 2-Oxoglutarate + Ammonia + NADPH + H+ (R00248, EC 1.4.1.3). Catalysed by glutamate dehydrogenase (NAD(P)+): Gdh (110188486), bb8 (110191013).
Pyruvate => Acetyl-CoA. Pyruvate + CoA + NAD+ <=> Acetyl-CoA + CO2 + NADH + H+ (R00209, EC 1.2.1.104). Catalysed by pyruvate dehydrogenase E1 component subunit alpha: Pdha (110180544), 110189715; pyruvate dehydrogenase E1 component subunit beta: Pdhb (110187001); dihydrolipoyl dehydrogenase: 110178959; pyruvate dehydrogenase E2 component (dihydrolipoyllysine-residue acetyltransferase): muc (110182680).
Butanoyl-CoA => Crotonoyl-CoA. Butanoyl-CoA + FAD <=> FADH2 + Crotonoyl-CoA (R01175, EC 1.3.3.6, 1.3.8.1). Catalysed by acyl-CoA oxidase: Acox57D-p, 110176791, 110176793, 110181391, 110182542, Acox3, 110189455, Acox57D-d, ACOX1; butyryl-CoA dehydrogenase: 110176614, Arc42.
2-Oxoglutarate => Succinyl-CoA. 2-Oxoglutarate + CoA + NAD+ <=> Succinyl-CoA + CO2 + NADH + H+ (R08549, EC 1.2.1.105). Catalysed by 2-oxoglutarate dehydrogenase E1 component: 110178755, Ogdh, 110191331; dihydrolipoyl dehydrogenase: 110178959; 2-oxoglutarate dehydrogenase E2 component (dihydrolipoamide succinyltransferase): 110177416.
alpha-D-Glucose 6-phosphate <=> beta-D-Fructose 6-phosphate (R02740, EC 5.3.1.9). Catalysed by glucose-6-phosphate isomerase: Pgi.
L-Serine => Ammonia + Pyruvate. L-Serine <=> Pyruvate + Ammonia (R00220, EC 4.3.1.19). Catalysed by threonine dehydratase: Srr (110188002).
Formaldehyde => Formate. S-Formylglutathione + H2O <=> Formate + Glutathione (R00527, EC 3.1.2.12). Catalysed by S-formylglutathione hydrolase: 110188051.
Formaldehyde => Formate. S-(Hydroxymethyl)glutathione + NAD+ <=> S-Formylglutathione + NADH + H+ (R06983, EC 1.1.1.284). Catalysed by S-(hydroxymethyl)glutathione dehydrogenase / alcohol dehydrogenase: Fdh (110188084).

Name of this pathway: Carbon metabolism - Drosophila serrata
KEGG pathway dsr01200
Class: Pathway map

Carbon metabolism is the most basic aspect of life. This map presents an overall view of central carbon metabolism, where the number of carbons is shown for each compound denoted by a circle, excluding a cofactor (CoA, CoM, THF, or THMPT) that is replaced by an asterisk. The map contains carbon utilization pathways of glycolysis (map00010), pentose phosphate pathway (map00030), and citrate cycle (map00020), and six known carbon fixation pathways (map00710 and map00720) as well as some pathways of methane metabolism (map00680). The six carbon fixation pathways are: (1) reductive pentose phosphate cycle (Calvin cycle) in plants and cyanobacteria that perform oxygenic photosynthesis, (2) reductive citrate cycle in photosynthetic green sulfur bacteria and some chemolithoautotrophs, (3) 3-hydroxypropionate bi-cycle in photosynthetic green nonsulfur bacteria, two variants of 4-hydroxybutyrate pathways in Crenarchaeota called (4) hydroxypropionate-hydroxybutyrate cycle and (5) dicarboxylate-hydroxybutyrate cycle, and (6) reductive acetyl-CoA pathway in methanogenic bacteria.

## Modules complete in this genome
Serine biosynthesis, glycerate-3P => serine (M00020)
Citrate cycle, first carbon oxidation, oxaloacetate => 2-oxoglutarate (M00010)
Citrate cycle, second carbon oxidation, 2-oxoglutarate => oxaloacetate (M00011)
Glycolysis, core module involving three-carbon compounds (M00002)
Pentose phosphate pathway (Pentose phosphate cycle) (M00004)
PRPP biosynthesis, ribose-5P => PRPP (M00005)
Pentose phosphate pathway, oxidative phase, glucose-6P => ribulose-5P (M00006)
Glycolysis (Embden-Meyerhof pathway), glucose => pyruvate (M00001)
Pentose phosphate pathway, non-oxidative phase, fructose-6P => ribose-5P (M00007)
Citrate cycle (TCA cycle, Krebs cycle) (M00009)
Malonate semialdehyde pathway, propanoyl-CoA => acetyl-CoA (M00013)
Glycine cleavage system (M00621)
Pyruvate oxidation, pyruvate => acetyl-CoA (M00307)
